rBioNetDB (TheMEMOLab/SalmonMicrobialGenomeAtlas_SMGA): Glutamate metabolism
Organism: an organism or community that the file does not name
19 reactions.
The model file names no subsystems; reactions are grouped by the subsystem or pathway that their identifiers have in BiGG, VMH, KEGG or MetaCyc, so a group may be only a fragment of its pathway.

reaction | equation | compartment | EC | gene rule | PMID
GLNAH | H2O + D glutamine <-> Ammonium + D-Glutamate | cytosol | - | - | -
GLUHL | D-Glutamate <-> H2O + 5odpro | cytosol | - | - | -
GLUOOR | O2 + H2O + D-Glutamate -> Hydrogen peroxide + Ammonium + 2-Oxoglutarate | cytosol | - | - | -
ABTAr | 2-Oxoglutarate + 4-Aminobutanoate <-> L-Glutamate + Succinic semialdehyde | cytosol | - | - | -
G1PT | H+ + ATP C10H12N5O13P3 + L-Glutamate <-> ADP C10H12N5O10P2 + gltml1p | cytosol | - | - | -
Glutamine synthetase | ATP C10H12N5O13P3 + Ammonium + L-Glutamate -> H+ + ADP C10H12N5O10P2 + Phosphate + L-Glutamine | cytosol | 6.3.1.2 | - | -
GLUGT | L-Glutamine + dgmlp <-> Ammonium + 5gdgp | cytosol | - | - | -
Glutaminase | H2O + L-Glutamine -> Ammonium + L-Glutamate | cytosol | 1.4.1.13, 1.4.7.1, 3.5.1.2 | - | -
Glutamate Decarboxylase | H+ + L-Glutamate -> CO2 + 4-Aminobutanoate | cytosol | 4.1.1.15 | - | -
Glutamate dehydrogenase  NAD | H2O + NAD+ + L-Glutamate -> H+ + NADH + Ammonium + 2-Oxoglutarate | cytosol | 1.4.1.2, 1.4.1.3, 1.4.1.4 | - | -
Glutamate dehydrogenase (NADP) | H2O + NADP+ + L-Glutamate <-> NADPH + H+ + Ammonium + 2-Oxoglutarate | cytosol | 1.4.1.13, 1.4.1.3, 1.4.1.4 | - | -
GLUOX | NADP+ + 2 L-Glutamate <-> NADPH + H+ + 2-Oxoglutarate + L-Glutamine | cytosol | - | - | -
Glutamate synthase  NADH2 | H+ + NADH + 2-Oxoglutarate + L-Glutamine -> NAD+ + 2 L-Glutamate | cytosol | 1.4.1.14 | - | -
GLUM | L-Glutamate <-> H+ + 3masp | cytosol | - | - | -
3MASPL | H+ + 3masp -> Ammonium + Mesaconate;(E)-2-Methyl-2-butenedioic acid | cytosol | - | - | -
MESCONH | H2O + Mesaconate;(E)-2-Methyl-2-butenedioic acid <-> citmal | cytosol | - | - | -
P5CDy | 2 H2O + NADP+ + 1-Pyrroline-5-carboxylate <-> NADPH + H+ + L-Glutamate | cytosol | - | - | -
Glutamate synthase (NADPH) | NADPH + H+ + 2-Oxoglutarate + L-Glutamine -> NADP+ + 2 L-Glutamate | cytosol | 1.4.1.13 | - | -
UDP N acetylglucosamine diphosphorylase | H+ + UTP C9H11N2O15P3 + N-Acetyl-D-glucosamine 1-phosphate <-> Diphosphate + UDP-N-acetyl-D-galactosamine | cytosol | 2.7.7.23 | - | -